One subsystem of KBase model GCF_000012585.1, a genome-scale metabolic model of Chlorobium chlorochromatii CaD3: 7 reactions and 9 genes.
The model file names no subsystems; reactions are grouped by the subsystem or pathway that their identifiers have in BiGG, VMH, KEGG or MetaCyc, so a group may be only a fragment of its pathway.

1. Cadmium-translocating P-type ATPase, EC 3.6.3.3, 3.6.3.46, 3.A.3.-.-
   H2O [cytosol] + ATP [cytosol] + Cd2+ [cytosol] -> ADP [cytosol] + Phosphate [cytosol] + H+ [cytosol] + Cd2+ [extracellular space]
   Genes: CAG_RS05050

2. iron (II) transport via ABC system
   H2O [cytosol] + ATP [cytosol] + Fe2+ [extracellular space] -> ADP [cytosol] + Phosphate [cytosol] + H+ [cytosol] + Fe2+ [cytosol]
   Genes: CAG_RS10045

3. phosphate-transporting ATPase, EC 3.6.3.27, 3.A.1.7.-, 7.3.2.1
   H2O [cytosol] + ATP [cytosol] + Phosphate [extracellular space] <-> ADP [cytosol] + 2 Phosphate [cytosol] + H+ [cytosol]
   Genes: CAG_RS02670 and CAG_RS02660 and CAG_RS02665 and CAG_RS02675

4. zinc transport via ABC system, EC 3.A.1.15.-, 7.2.2.s
   H2O [cytosol] + ATP [cytosol] + Zn2+ [extracellular space] -> ADP [cytosol] + Phosphate [cytosol] + Zn2+ [cytosol] + H+ [cytosol]
   Genes: CAG_RS08775 and CAG_RS08780 and CAG_RS08785

5. ATP phosphohydrolase (ferric-ion-transporting), EC 3.6.3.30, 7.2.2.e
   H2O [cytosol] + ATP [cytosol] + fe3 [extracellular space] -> ADP [cytosol] + Phosphate [cytosol] + H+ [cytosol] + fe3 [cytosol]

6. Mercury (Hg+2) ABC transporter
   H2O [cytosol] + ATP [cytosol] + Hg2+ [cytosol] -> ADP [cytosol] + Phosphate [cytosol] + H+ [cytosol] + Hg2+ [extracellular space]
   Genes: CAG_RS05050

7. Hydrogen sulfide oxidation
   Sulfate + H+ -> 2 O2 + H2S  (cytosol)

Subsystem: Inorganic Ion Transport and Metabolism